Phenylobacterium-zucineum (paromita98/RECONSTRUCTION-OF-GENOME-SCALE-METABOLIC-MODEL): glucosinolate biosynthesis from hexahomomethionine
Organism: Phenylobacterium zucineum
7 reactions and 4 genes.

- H2O + L-Cysteine => Pyruvate + H+ + NH3 + H2S in the cytosol. L-Cysteine hydrogen-sulfide-lyase (deaminating; pyruvate-forming) (EC 4.4.1.1, 4.2.1.15), encoded by NC_011144_1_1662120_1661029 or NC_011144_1_1838926_1840059 or NC_011144_1_3358402_3359433 or NC_011144_1_67492_68616.
- H2O + L-Cystine <=> Pyruvate + NH3 + Thiocysteine in the cytosol. L-Cystine L-Cysteine-lyase (deaminating) (EC 4.4.1.1, 4.2.1.15), encoded by NC_011144_1_1662120_1661029 or NC_011144_1_1838926_1840059 or NC_011144_1_3358402_3359433 or NC_011144_1_67492_68616.
- H2O + Cystathionine => Pyruvate + NH3 + Homocysteine in the cytosol. Cystathionine L-homocysteine-lyase (deaminating) (EC 4.4.1.13, 4.4.1.6, 4.4.1.8), encoded by NC_011144_1_1662120_1661029 or NC_011144_1_1838926_1840059.
- H2O + Selenocystathionine => Pyruvate + NH3 + Selenohomocysteine in the cytosol. Selenocystathionine L-homocysteine-lyase (deaminating) (EC 4.4.1.13, 4.4.1.6, 4.4.1.8), encoded by NC_011144_1_1662120_1661029 or NC_011144_1_1838926_1840059.
- H+ + H2O + S-Alkyl-L-cysteine => Pyruvate + NH3 + Alkyl thiol in the cytosol. S-Alkyl-L-cysteine alkylthiol-lyase (deaminating) (EC 4.4.1.13, 4.4.1.6, 4.4.1.8), encoded by NC_011144_1_1662120_1661029 or NC_011144_1_1838926_1840059.
- H+ + H2O + S-Aryl-L-cysteine => Pyruvate + NH3 + RSH in the cytosol. RS-CH2-CH(NH3+)COO- thiol-lyase (deaminating) (EC 4.4.1.13, 4.4.1.6, 4.4.1.8), encoded by NC_011144_1_1662120_1661029 or NC_011144_1_1838926_1840059.
- H2O + (2R)-2-azaniumyl-4-{[(2R)-2-azaniumyl-2-carboxylatoethyl]sulfanyl}butanoate => Pyruvate + NH3 + Homocysteine in the cytosol. L-cystathionine L-homocysteine-lyase (deaminating; pyruvate-forming) (EC 4.4.1.13, 4.4.1.6, 4.4.1.8), encoded by NC_011144_1_1662120_1661029 or NC_011144_1_1838926_1840059.

Genes: NC_011144_1_1662120_1661029, NC_011144_1_1838926_1840059, NC_011144_1_3358402_3359433, NC_011144_1_67492_68616